Metabolic pathways - Electrophorus electricus (electric eel) (part 2 of 14)
KEGG pathway eee01100
Organism: Electrophorus electricus (electric eel) (Eukaryotes > Animals > Fishes > Gymnotiformes)
Projected from a reference pathway through KEGG orthologs, so not all of it need apply to this organism.

Citrate cycle (TCA cycle, Krebs cycle) (module M00009, complete in this genome):
(3) Isocitrate <=> 2-Oxoglutarate. Isocitrate + NADP+ <=> Oxalosuccinate + NADPH + H+ (R01899, EC 1.1.1.42). Catalysed by isocitrate dehydrogenase: idh1 (113567506), idh2 (113573975). Then: Oxalosuccinate <=> 2-Oxoglutarate + CO2 (R00268, EC 1.1.1.42). Catalysed by isocitrate dehydrogenase: idh1, idh2. Alternatively: Isocitrate + NADP+ <=> 2-Oxoglutarate + CO2 + NADPH + H+ (R00267, EC 1.1.1.42). Catalysed by isocitrate dehydrogenase: idh1, idh2. Alternatively: Isocitrate + NAD+ <=> 2-Oxoglutarate + CO2 + NADH + H+ (R00709, EC 1.1.1.41). Catalysed by isocitrate dehydrogenase (NAD+): idh3a (113573167), 113575448, idh3g (113581390), idh3b (113588028).
(4) 2-Oxoglutarate + Enzyme N6-(lipoyl)lysine => [Dihydrolipoyllysine-residue succinyltransferase] S-succinyldihydrolipoyllysine. 2-Oxoglutarate + Thiamin diphosphate <=> 3-Carboxy-1-hydroxypropyl-ThPP + CO2 (R00621, EC 1.2.4.2). Catalysed by 2-oxoglutarate dehydrogenase E1 component: ogdhb (113583610), ogdha (113590239). Then: 3-Carboxy-1-hydroxypropyl-ThPP + Enzyme N6-(lipoyl)lysine <=> [Dihydrolipoyllysine-residue succinyltransferase] S-succinyldihydrolipoyllysine + Thiamin diphosphate (R03316, EC 1.2.4.2). Catalysed by 2-oxoglutarate dehydrogenase E1 component: ogdhb, ogdha. Alternatively: 2-Oxoglutarate + Enzyme N6-(lipoyl)lysine <=> [Dihydrolipoyllysine-residue succinyltransferase] S-succinyldihydrolipoyllysine + CO2 (R01700, EC 1.2.4.2). Catalysed by 2-oxoglutarate dehydrogenase E1 component: ogdhb, ogdha.
(5) [Dihydrolipoyllysine-residue succinyltransferase] S-succinyldihydrolipoyllysine => Succinyl-CoA + Enzyme N6-(dihydrolipoyl)lysine. Succinyl-CoA + Enzyme N6-(dihydrolipoyl)lysine <=> CoA + [Dihydrolipoyllysine-residue succinyltransferase] S-succinyldihydrolipoyllysine (R02570, EC 2.3.1.61). Catalysed by 2-oxoglutarate dehydrogenase E2 component (dihydrolipoamide succinyltransferase): dlst (113585928).
(6) Enzyme N6-(dihydrolipoyl)lysine <=> Enzyme N6-(lipoyl)lysine. Enzyme N6-(dihydrolipoyl)lysine + NAD+ <=> Enzyme N6-(lipoyl)lysine + NADH + H+ (R07618, EC 1.8.1.4). Catalysed by dihydrolipoyl dehydrogenase: dld (113584051).
(7) Succinyl-CoA <=> Succinate. GTP + Succinate + CoA <=> GDP + Orthophosphate + Succinyl-CoA (R00432, EC 6.2.1.4). Catalysed by succinyl-CoA synthetase alpha subunit: suclg1 (113584737); succinyl-CoA synthetase beta subunit: suclg2 (113580749), sucla2 (113587720). Alternatively: ITP + Succinate + CoA <=> IDP + Orthophosphate + Succinyl-CoA (R00727, EC 6.2.1.4). Catalysed by succinyl-CoA synthetase alpha subunit: suclg1; succinyl-CoA synthetase beta subunit: suclg2, sucla2.
(8) Succinate <=> Fumarate. Quinone + Succinate <=> Hydroquinone + Fumarate (R02164, EC 1.3.5.1). Catalysed by succinate dehydrogenase (ubiquinone) flavoprotein subunit: sdha (113591252); succinate dehydrogenase (ubiquinone) iron-sulfur subunit: sdhb (113582781); succinate dehydrogenase (ubiquinone) cytochrome b560 subunit: sdhc (113588965); succinate dehydrogenase (ubiquinone) membrane anchor subunit: sdhdb (113579602).
(9) Fumarate <=> (S)-Malate. (S)-Malate <=> Fumarate + H2O (R01082, EC 4.2.1.2). Catalysed by fumarate hydratase, class II: fh (113586114).
(10) (S)-Malate <=> Oxaloacetate. (S)-Malate + NAD+ <=> Oxaloacetate + NADH + H+ (R00342, EC 1.1.1.37). Catalysed by malate dehydrogenase: mdh1aa (113579677), mdh1ab (113582184); malate dehydrogenase: mdh2 (113576348).

Pentose phosphate pathway (Pentose phosphate cycle) (module M00004, complete in this genome):
(1) beta-D-Glucose 6-phosphate <=> D-Glucono-1,5-lactone 6-phosphate. beta-D-Glucose 6-phosphate + NADP+ <=> D-Glucono-1,5-lactone 6-phosphate + NADPH + H+ (R02736, EC 1.1.1.363, 1.1.1.49). Catalysed by glucose-6-phosphate 1-dehydrogenase: g6pd (113583111); hexose-6-phosphate dehydrogenase: h6pd (113577968). Alternatively: beta-D-Glucose 6-phosphate + NAD+ <=> D-Glucono-1,5-lactone 6-phosphate + NADH + H+ (R10907, EC 1.1.1.363). Catalysed by glucose-6-phosphate 1-dehydrogenase: g6pd.
(2) D-Glucono-1,5-lactone 6-phosphate <=> 6-Phospho-D-gluconate. D-Glucono-1,5-lactone 6-phosphate + H2O <=> 6-Phospho-D-gluconate (R02035, EC 3.1.1.31). Catalysed by 6-phosphogluconolactonase: pgls (113581844); hexose-6-phosphate dehydrogenase: h6pd.
(3) 6-Phospho-D-gluconate <=> D-Ribulose 5-phosphate. 6-Phospho-D-gluconate + NADP+ <=> D-Ribulose 5-phosphate + CO2 + NADPH + H+ (R01528, EC 1.1.1.44). Catalysed by 6-phosphogluconate dehydrogenase: pgd (113581279). Alternatively: 6-Phospho-D-gluconate + NAD+ <=> D-Ribulose 5-phosphate + CO2 + NADH + H+ (R10221, EC 1.1.1.343). Catalysed by 6-phosphogluconate dehydrogenase: pgd.
(4) D-Ribulose 5-phosphate <=> D-Xylulose 5-phosphate (R01529, EC 5.1.3.1). Catalysed by ribulose-phosphate 3-epimerase: rpe (113588137).
(5) From the product of step 3: D-Ribulose 5-phosphate <=> D-Ribose 5-phosphate. D-Ribose 5-phosphate <=> D-Ribulose 5-phosphate (R01056, EC 5.3.1.6). Catalysed by ribose 5-phosphate isomerase A: rpia (113579281).
(6) D-Ribose 5-phosphate + D-Xylulose 5-phosphate <=> Sedoheptulose 7-phosphate + D-Glyceraldehyde 3-phosphate. Sedoheptulose 7-phosphate + D-Glyceraldehyde 3-phosphate <=> D-Ribose 5-phosphate + D-Xylulose 5-phosphate (R01641, EC 2.2.1.1). Catalysed by transketolase: tktb (113569987).
(7) Sedoheptulose 7-phosphate + D-Glyceraldehyde 3-phosphate <=> D-Erythrose 4-phosphate + D-Fructose 6-phosphate (R08575, EC 2.2.1.2). Catalysed by transaldolase: taldo1 (113570803).
(8) D-Erythrose 4-phosphate + D-Xylulose 5-phosphate <=> D-Fructose 6-phosphate + D-Glyceraldehyde 3-phosphate. D-Fructose 6-phosphate + D-Glyceraldehyde 3-phosphate <=> D-Erythrose 4-phosphate + D-Xylulose 5-phosphate (R01067, EC 2.2.1.1). Catalysed by transketolase: tktb.
(9) D-Fructose 6-phosphate <=> alpha-D-Glucose 6-phosphate. alpha-D-Glucose 6-phosphate <=> D-Fructose 6-phosphate (R13199, EC 5.3.1.9). Catalysed by glucose-6-phosphate isomerase: gpia (113573159), gpib (113584164).
(10) alpha-D-Glucose 6-phosphate <=> beta-D-Glucose 6-phosphate (R02739, EC 5.3.1.9). Catalysed by glucose-6-phosphate isomerase: gpia, gpib.

Glycolysis (Embden-Meyerhof pathway), glucose => pyruvate (module M00001, complete in this genome):
(1) alpha-D-Glucose <=> alpha-D-Glucose 6-phosphate. ATP + alpha-D-Glucose <=> ADP + alpha-D-Glucose 6-phosphate (R01786, EC 2.7.1.1, 2.7.1.2). Catalysed by hexokinase: hk1 (113571533), hkdc1 (113571534), hk2 (113587352); glucokinase: gck (113588677). Alternatively: alpha-D-Glucose + ADP <=> alpha-D-Glucose 6-phosphate + AMP (R09085, EC 2.7.1.147). Catalysed by ADP-dependent glucokinase: adpgk2 (113578613), adpgk (113583561).
(2) alpha-D-Glucose 6-phosphate <=> D-Fructose 6-phosphate. Reaction R13199 (gpia, gpib), as in step 9 of module M00004.
(3) D-Fructose 6-phosphate <=> D-Fructose 1,6-bisphosphate. ATP + D-Fructose 6-phosphate <=> ADP + D-Fructose 1,6-bisphosphate (R00756, EC 2.7.1.11). Catalysed by 6-phosphofructokinase 1: pfkmb (113575979), pfkla (113577922), pfkpa (113583594), pfkma (113584441), pfklb (113589689), pfkpb (113591526).
(4) D-Fructose 1,6-bisphosphate <=> Glycerone phosphate + D-Glyceraldehyde 3-phosphate (R01068, EC 4.1.2.13). Catalysed by fructose-bisphosphate aldolase, class I: aldob (113572478), aldocb (113582655), aldoca (113586526), aldoab (113587516).
(5) Glycerone phosphate <=> D-Glyceraldehyde 3-phosphate. D-Glyceraldehyde 3-phosphate <=> Glycerone phosphate (R01015, EC 5.3.1.1). Catalysed by triosephosphate isomerase (TIM): tpi1b (113570639).
(6) D-Glyceraldehyde 3-phosphate <=> 3-Phospho-D-glyceroyl phosphate. D-Glyceraldehyde 3-phosphate + Orthophosphate + NAD+ <=> 3-Phospho-D-glyceroyl phosphate + NADH + H+ (R01061, EC 1.2.1.12). Catalysed by glyceraldehyde 3-phosphate dehydrogenase (phosphorylating): gapdh (113575253); glyceraldehyde-3-phosphate dehydrogenase (phosphorylating), spermatogenic: gapdhs (113571918).
(7) 3-Phospho-D-glyceroyl phosphate <=> 3-Phospho-D-glycerate. ATP + 3-Phospho-D-glycerate <=> ADP + 3-Phospho-D-glyceroyl phosphate (R01512, EC 2.7.2.3). Catalysed by phosphoglycerate kinase: pgk1 (113582591).
(8) 3-Phospho-D-glycerate <=> 2-Phospho-D-glycerate. 2-Phospho-D-glycerate <=> 3-Phospho-D-glycerate (R01518, EC 5.4.2.11). Catalysed by 2,3-bisphosphoglycerate-dependent phosphoglycerate mutase: pgam2 (113570710), pgam1a (113583765), pgam1b (113591193); bisphosphoglycerate/phosphoglycerate mutase: bpgm (113579716).
(9) 2-Phospho-D-glycerate <=> Phosphoenolpyruvate. 2-Phospho-D-glycerate <=> Phosphoenolpyruvate + H2O (R00658, EC 4.2.1.11). Catalysed by enolase 1/2/3: eno3 (113568057), eno2 (113572584), eno1b (113576015), eno1a (113586220), eno3 (113587555); enolase 4: eno4 (113586459).
(10) Phosphoenolpyruvate <=> Pyruvate. ATP + Pyruvate <=> ADP + Phosphoenolpyruvate (R00200, EC 2.7.1.40). Catalysed by pyruvate kinase: pkma (113576074), pkmb (113582571).

O-glycan biosynthesis, mannose type (core M3) (module M00872, complete in this genome):
(1) Dolichyl phosphate D-mannose + [Protein]-L-serine <=> (Man)1 (Ser/Thr)1. Dolichyl phosphate D-mannose + [Protein]-L-serine <=> Dolichyl phosphate + G13027 (R07620, EC 2.4.1.109). Catalysed by dolichyl-phosphate-mannose-protein mannosyltransferase: pomt1 (113575019), pomt2 (113576680).
(2) (Man)1 (Ser/Thr)1 <=> (GlcNAc)1 (Man)1 (Ser/Thr)1. UDP-N-acetyl-D-glucosamine + G13027 <=> UDP + G13087 (R11407, EC 2.4.1.312). Catalysed by protein O-mannose beta-1,4-N-acetylglucosaminyltransferase: pomgnt2 (113580583).
(3) (GlcNAc)1 (Man)1 (Ser/Thr)1 <=> O-mannose core M3. G13087 + UDP-N-acetyl-D-galactosamine <=> O-mannose core M3 + UDP (R12292, EC 2.4.1.313). Catalysed by beta-1,3-N-acetylgalactosaminyltransferase 2: b3galnt2 (113577753).
(4) O-mannose core M3 <=> Phospho-core M3. O-mannose core M3 + ATP <=> Phospho-core M3 + ADP (R12293, EC 2.7.1.183). Catalysed by glycoprotein-mannosyl O6-kinase: pomk (113585802).
(5) New starting compound: CTP + D-Ribitol 5-phosphate <=> CDP-ribitol. CTP + D-Ribitol 5-phosphate <=> Diphosphate + CDP-ribitol (R02921, EC 2.7.7.40). Catalysed by D-ribitol-5-phosphate cytidylyltransferase: crppa (113570823).
(6) CDP-ribitol + Phospho-core M3 <=> (GalNAc)1 (GlcNAc)1 (Man)1 (Rib-ol)1 (P)2 (Ser/Thr)1. Phospho-core M3 + CDP-ribitol <=> G13093 + CMP (R12294, EC 2.7.8.-). Catalysed by fukutin: fktn (113582820).
(7) (GalNAc)1 (GlcNAc)1 (Man)1 (Rib-ol)1 (P)2 (Ser/Thr)1 <=> (GalNAc)1 (GlcNAc)1 (Man)1 (Rib-ol)2 (P)3 (Ser/Thr)1. G13093 + CDP-ribitol <=> G13094 + CMP (R12295, EC 2.7.8.-). Catalysed by fukutin-related protein: fkrp (113579447).
(8) (GalNAc)1 (GlcNAc)1 (Man)1 (Rib-ol)2 (P)3 (Ser/Thr)1 <=> (GalNAc)1 (GlcNAc)1 (Man)1 (Rib-ol)2 (Xyl)1 (P)3 (Ser/Thr)1. UDP-D-xylose + G13094 <=> UDP + G13095 (R12244, EC 2.4.2.61). Catalysed by alpha-dystroglycan beta1,4-xylosyltransferase: rxylt1 (113577197).
(9) (GalNAc)1 (GlcNAc)1 (Man)1 (Rib-ol)2 (Xyl)1 (P)3 (Ser/Thr)1 <=> (GalNAc)1 (GlcA)1 (GlcNAc)1 (Man)1 (Rib-ol)2 (Xyl)1 (P)3 (Ser/Thr)1. G13095 + UDP-D-glucuronate <=> G13096 + UDP (R12296, EC 2.4.1.-). Catalysed by beta-1,4-glucuronyltransferase 1: b4gat1 (113585148).
(10) (GalNAc)1 (GlcA)1 (GlcNAc)1 (Man)1 (Rib-ol)2 (Xyl)1 (P)3 (Ser/Thr)1 <=> (GalNAc)1 (GlcA)1 (GlcNAc)1 (Man)1 (Rib-ol)2 (Xyl)2 (P)3 (Ser/Thr)1. G13096 + UDP-D-xylose <=> G13097 + UDP (R12297, EC 2.4.2.-). Catalysed by glycosyltransferase-like protein LARGE: 113573532, large1 (113573576).
(11) (GalNAc)1 (GlcA)1 (GlcNAc)1 (Man)1 (Rib-ol)2 (Xyl)2 (P)3 (Ser/Thr)1 <=> (GalNAc)1 (GlcA)2 (GlcNAc)1 (Man)1 (Rib-ol)2 (Xyl)2 (P)3 (Ser/Thr)1. G13097 + UDP-D-glucuronate <=> G13098 + UDP (R12298, EC 2.4.1.-). Catalysed by glycosyltransferase-like protein LARGE: 113573532, large1.

De novo purine biosynthesis, PRPP + glutamine => IMP (module M00048, complete in this genome):
(1) 5-Phospho-alpha-D-ribose 1-diphosphate + L-Glutamine <=> 5-Phosphoribosylamine. 5-Phosphoribosylamine + Diphosphate + L-Glutamate <=> L-Glutamine + 5-Phospho-alpha-D-ribose 1-diphosphate + H2O (R01072, EC 2.4.2.14). Catalysed by amidophosphoribosyltransferase: ppat (113586371).
(2) 5-Phosphoribosylamine <=> 5'-Phosphoribosylglycinamide. ATP + 5-Phosphoribosylamine + Glycine <=> ADP + Orthophosphate + 5'-Phosphoribosylglycinamide (R04144, EC 6.3.4.13). Catalysed by phosphoribosylamine--glycine ligase / phosphoribosylglycinamide formyltransferase / phosphoribosylformylglycinamidine cyclo-ligase: gart (113574576).
(3) 5'-Phosphoribosylglycinamide <=> 5'-Phosphoribosyl-N-formylglycinamide. 10-Formyltetrahydrofolate + 5'-Phosphoribosylglycinamide <=> Tetrahydrofolate + 5'-Phosphoribosyl-N-formylglycinamide (R04325, EC 2.1.2.2). Catalysed by phosphoribosylamine--glycine ligase / phosphoribosylglycinamide formyltransferase / phosphoribosylformylglycinamidine cyclo-ligase: gart.
(4) 5'-Phosphoribosyl-N-formylglycinamide <=> 2-(Formamido)-N1-(5'-phosphoribosyl)acetamidine. ATP + 5'-Phosphoribosyl-N-formylglycinamide + L-Glutamine + H2O <=> ADP + Orthophosphate + 2-(Formamido)-N1-(5'-phosphoribosyl)acetamidine + L-Glutamate (R04463, EC 6.3.5.3). Catalysed by phosphoribosylformylglycinamidine synthase: pfas (113591332).
(5) 2-(Formamido)-N1-(5'-phosphoribosyl)acetamidine <=> Aminoimidazole ribotide. ATP + 2-(Formamido)-N1-(5'-phosphoribosyl)acetamidine <=> ADP + Orthophosphate + Aminoimidazole ribotide (R04208, EC 6.3.3.1). Catalysed by phosphoribosylamine--glycine ligase / phosphoribosylglycinamide formyltransferase / phosphoribosylformylglycinamidine cyclo-ligase: gart.
(6) Aminoimidazole ribotide <=> 5-Carboxyamino-1-(5-phospho-D-ribosyl)imidazole. Reaction R07404. No gene is listed for this step.
(7) 5-Carboxyamino-1-(5-phospho-D-ribosyl)imidazole <=> 1-(5-Phospho-D-ribosyl)-5-amino-4-imidazolecarboxylate. Reaction R07405. No gene is listed for this step.
* Alternative to steps 6-7: Aminoimidazole ribotide <=> 1-(5-Phospho-D-ribosyl)-5-amino-4-imidazolecarboxylate. 1-(5-Phospho-D-ribosyl)-5-amino-4-imidazolecarboxylate <=> Aminoimidazole ribotide + CO2 (R04209, EC 4.1.1.21). Catalysed by phosphoribosylaminoimidazole carboxylase / phosphoribosylaminoimidazole-succinocarboxamide synthase: paics (113586370).
(8) 1-(5-Phospho-D-ribosyl)-5-amino-4-imidazolecarboxylate <=> 1-(5'-Phosphoribosyl)-5-amino-4-(N-succinocarboxamide)-imidazole. ATP + 1-(5-Phospho-D-ribosyl)-5-amino-4-imidazolecarboxylate + L-Aspartate <=> ADP + Orthophosphate + 1-(5'-Phosphoribosyl)-5-amino-4-(N-succinocarboxamide)-imidazole (R04591, EC 6.3.2.6). Catalysed by phosphoribosylaminoimidazole carboxylase / phosphoribosylaminoimidazole-succinocarboxamide synthase: paics.
(9) 1-(5'-Phosphoribosyl)-5-amino-4-(N-succinocarboxamide)-imidazole <=> 1-(5'-Phosphoribosyl)-5-amino-4-imidazolecarboxamide. 1-(5'-Phosphoribosyl)-5-amino-4-(N-succinocarboxamide)-imidazole <=> Fumarate + 1-(5'-Phosphoribosyl)-5-amino-4-imidazolecarboxamide (R04559, EC 4.3.2.2). Catalysed by adenylosuccinate lyase: adsl (113569929).
(10) 1-(5'-Phosphoribosyl)-5-amino-4-imidazolecarboxamide <=> 1-(5'-Phosphoribosyl)-5-formamido-4-imidazolecarboxamide. 10-Formyltetrahydrofolate + 1-(5'-Phosphoribosyl)-5-amino-4-imidazolecarboxamide <=> Tetrahydrofolate + 1-(5'-Phosphoribosyl)-5-formamido-4-imidazolecarboxamide (R04560, EC 2.1.2.3). Catalysed by phosphoribosylaminoimidazolecarboxamide formyltransferase / IMP cyclohydrolase: atic (113579189).
(11) 1-(5'-Phosphoribosyl)-5-formamido-4-imidazolecarboxamide <=> IMP. IMP + H2O <=> 1-(5'-Phosphoribosyl)-5-formamido-4-imidazolecarboxamide (R01127, EC 3.5.4.10). Catalysed by phosphoribosylaminoimidazolecarboxamide formyltransferase / IMP cyclohydrolase: atic.

Lysine degradation, lysine => saccharopine => acetoacetyl-CoA (module M00032, complete in this genome):
(1) L-Lysine <=> N6-(L-1,3-Dicarboxypropyl)-L-lysine. N6-(L-1,3-Dicarboxypropyl)-L-lysine + NADP+ + H2O <=> L-Lysine + 2-Oxoglutarate + NADPH + H+ (R00716, EC 1.5.1.8). Catalysed by alpha-aminoadipic semialdehyde synthase: aass (113582558).
(2) N6-(L-1,3-Dicarboxypropyl)-L-lysine <=> L-2-Aminoadipate 6-semialdehyde. N6-(L-1,3-Dicarboxypropyl)-L-lysine + NAD+ + H2O <=> L-Glutamate + L-2-Aminoadipate 6-semialdehyde + NADH + H+ (R02313, EC 1.5.1.9). Catalysed by alpha-aminoadipic semialdehyde synthase: aass.
(3) L-2-Aminoadipate 6-semialdehyde <=> L-2-Aminoadipate. L-2-Aminoadipate 6-semialdehyde + NAD+ + H2O <=> L-2-Aminoadipate + NADH + H+ (R03102, EC 1.2.1.31). Catalysed by aldehyde dehydrogenase family 7 member A1: aldh7a1 (113589019). Alternatively: L-2-Aminoadipate 6-semialdehyde + NADP+ + H2O <=> L-2-Aminoadipate + NADPH + H+ (R03103, EC 1.2.1.31). Catalysed by aldehyde dehydrogenase family 7 member A1: aldh7a1.
(4) L-2-Aminoadipate <=> 2-Oxoadipate. L-2-Aminoadipate + 2-Oxoglutarate <=> 2-Oxoadipate + L-Glutamate (R01939, EC 2.6.1.39). Catalysed by kynurenine/2-aminoadipate aminotransferase: aadat (113585158).
(5) 2-Oxoadipate + Enzyme N6-(lipoyl)lysine => [Dihydrolipoyllysine-residue succinyltransferase] S-glutaryldihydrolipoyllysine. 2-Oxoadipate + Enzyme N6-(lipoyl)lysine <=> [Dihydrolipoyllysine-residue succinyltransferase] S-glutaryldihydrolipoyllysine + CO2 (R01940, EC 1.2.4.-). Catalysed by 2-oxoadipate dehydrogenase E1 component: dhtkd1 (113584502). Alternatively: 2-Oxoadipate + Thiamin diphosphate <=> 4-Carboxy-1-hydroxybutyryl-ThPP + CO2 (R13166, EC 1.2.4.-). Catalysed by 2-oxoadipate dehydrogenase E1 component: dhtkd1. Then: 4-Carboxy-1-hydroxybutyryl-ThPP + Enzyme N6-(lipoyl)lysine <=> [Dihydrolipoyllysine-residue succinyltransferase] S-glutaryldihydrolipoyllysine + Thiamin diphosphate (R13167, EC 1.2.4.-). Catalysed by 2-oxoadipate dehydrogenase E1 component: dhtkd1.
(6) [Dihydrolipoyllysine-residue succinyltransferase] S-glutaryldihydrolipoyllysine => Glutaryl-CoA. Glutaryl-CoA + Enzyme N6-(dihydrolipoyl)lysine <=> CoA + [Dihydrolipoyllysine-residue succinyltransferase] S-glutaryldihydrolipoyllysine (R02571, EC 2.3.1.61). Catalysed by 2-oxoglutarate dehydrogenase E2 component (dihydrolipoamide succinyltransferase): dlst.
* Alternative to steps 5-6: 2-Oxoadipate <=> Glutaryl-CoA. 2-Oxoadipate + CoA + NAD+ <=> Glutaryl-CoA + CO2 + NADH + H+ (R01933, EC 1.2.1.-). Catalysed by dihydrolipoyl dehydrogenase: dld; 2-oxoglutarate dehydrogenase E2 component (dihydrolipoamide succinyltransferase): dlst; 2-oxoadipate dehydrogenase E1 component: dhtkd1.
(7) New starting compound: Enzyme N6-(dihydrolipoyl)lysine <=> Enzyme N6-(lipoyl)lysine. Reaction R07618 (dld), as in step 6 of module M00009.
(8) From the product of step 6: Glutaryl-CoA <=> Crotonoyl-CoA. Glutaryl-CoA + Electron-transferring flavoprotein <=> Crotonoyl-CoA + Reduced electron-transferring flavoprotein + CO2 (R02488, EC 1.3.8.6). Catalysed by glutaryl-CoA dehydrogenase: gcdhb (113575174).
(9) Crotonoyl-CoA <=> (S)-3-Hydroxybutanoyl-CoA. Reaction R03026 (echs1, ehhadh, 113586544, 113586545, hadhaa), as in step 26 of module M00087.
(10) (S)-3-Hydroxybutanoyl-CoA <=> Acetoacetyl-CoA. Reaction R01975 (hadh, ehhadh), as in step 27 of module M00087.

Methionine salvage pathway (module M00034, complete in this genome):
(1) L-Methionine <=> S-Adenosyl-L-methionine. Orthophosphate + Diphosphate + S-Adenosyl-L-methionine <=> ATP + L-Methionine + H2O (R00177, EC 2.5.1.6). Catalysed by S-adenosylmethionine synthetase: mat2b (113571313), mat2al (113577602), mat2ab (113581608), mat2aa (113582994), mat1a (113585799).
(2) S-Adenosyl-L-methionine <=> S-Adenosylmethioninamine. S-Adenosyl-L-methionine + H+ <=> S-Adenosylmethioninamine + CO2 (R00178, EC 4.1.1.50). Catalysed by S-adenosylmethionine decarboxylase: amd1 (113589937).
(3) S-Adenosylmethioninamine <=> 5'-Methylthioadenosine. S-Adenosylmethioninamine + Putrescine <=> 5'-Methylthioadenosine + Spermidine (R01920, EC 2.5.1.16). Catalysed by spermidine synthase: srm (113581285).
(4) 5'-Methylthioadenosine <=> 5-Methylthio-D-ribose. Reaction R01401. No gene is listed for this step.
(5) 5-Methylthio-D-ribose <=> S-Methyl-5-thio-D-ribose 1-phosphate. Reaction R04143. No gene is listed for this step.
* Alternative to steps 4-5: 5'-Methylthioadenosine <=> S-Methyl-5-thio-D-ribose 1-phosphate. 5'-Methylthioadenosine + Orthophosphate <=> Adenine + S-Methyl-5-thio-D-ribose 1-phosphate (R01402, EC 2.4.2.28). Catalysed by 5'-methylthioadenosine phosphorylase: mtap (113586347); purine-nucleoside/S-methyl-5'-thioadenosine phosphorylase / adenosine deaminase: lacc1 (113577125).
(6) S-Methyl-5-thio-D-ribose 1-phosphate <=> S-Methyl-5-thio-D-ribulose 1-phosphate (R04420, EC 5.3.1.23). Catalysed by methylthioribose-1-phosphate isomerase: mri1 (113591120).
(7) S-Methyl-5-thio-D-ribulose 1-phosphate <=> 2,3-Diketo-5-methylthiopentyl-1-phosphate. S-Methyl-5-thio-D-ribulose 1-phosphate <=> 2,3-Diketo-5-methylthiopentyl-1-phosphate + H2O (R07392, EC 4.2.1.109). Catalysed by methylthioribulose-1-phosphate dehydratase: apip (113579713).
(8) 2,3-Diketo-5-methylthiopentyl-1-phosphate <=> 2-Hydroxy-3-keto-5-methylthiopentenyl-1-phosphate. Reaction R07393. No gene is listed for this step.
(9) 2-Hydroxy-3-keto-5-methylthiopentenyl-1-phosphate <=> 1,2-Dihydroxy-5-(methylthio)pent-1-en-3-one. Reaction R07394. No gene is listed for this step.
* Alternative to steps 8-9: 2,3-Diketo-5-methylthiopentyl-1-phosphate <=> 1,2-Dihydroxy-5-(methylthio)pent-1-en-3-one. 2,3-Diketo-5-methylthiopentyl-1-phosphate + H2O <=> 1,2-Dihydroxy-5-(methylthio)pent-1-en-3-one + Orthophosphate (R07395, EC 3.1.3.77). Catalysed by enolase-phosphatase E1: enoph1 (113577599).
(10) 1,2-Dihydroxy-5-(methylthio)pent-1-en-3-one <=> 4-Methylthio-2-oxobutanoic acid. 1,2-Dihydroxy-5-(methylthio)pent-1-en-3-one + Oxygen <=> 4-Methylthio-2-oxobutanoic acid + Formate (R07364, EC 1.13.11.54). Catalysed by 1,2-dihydroxy-3-keto-5-methylthiopentene dioxygenase: adi1 (113580663).
(11) 4-Methylthio-2-oxobutanoic acid <=> L-Methionine. 4-Methylthio-2-oxobutanoic acid + L-Glutamate <=> L-Methionine + 2-Oxoglutarate (R07396, EC 2.6.1.5). Catalysed by tyrosine aminotransferase: tat (113577196).

Leucine degradation, leucine => acetoacetate + acetyl-CoA (module M00036, complete in this genome):
(1) L-Leucine <=> 4-Methyl-2-oxopentanoate. L-Leucine + 2-Oxoglutarate <=> 4-Methyl-2-oxopentanoate + L-Glutamate (R01090, EC 2.6.1.42). Catalysed by branched-chain amino acid aminotransferase: bcat1 (113584593), bcat2 (113587147).
(2) 4-Methyl-2-oxopentanoate + Enzyme N6-(lipoyl)lysine => [Dihydrolipoyllysine-residue (2-methylpropanoyl)transferase] S-(3-methylbutanoyl)dihydrolipoyllysine. 4-Methyl-2-oxopentanoate + Thiamin diphosphate <=> 3-Methyl-1-hydroxybutyl-ThPP + CO2 (R07601, EC 1.2.4.4). Catalysed by 2-oxoisovalerate dehydrogenase E1 component subunit alpha: bckdha (113589579); 2-oxoisovalerate dehydrogenase E1 component subunit beta: bckdhb (113572547). Then: 3-Methyl-1-hydroxybutyl-ThPP + Enzyme N6-(lipoyl)lysine <=> [Dihydrolipoyllysine-residue (2-methylpropanoyl)transferase] S-(3-methylbutanoyl)dihydrolipoyllysine + Thiamin diphosphate (R07602, EC 1.2.4.4). Catalysed by 2-oxoisovalerate dehydrogenase E1 component subunit alpha: bckdha; 2-oxoisovalerate dehydrogenase E1 component subunit beta: bckdhb.
(3) [Dihydrolipoyllysine-residue (2-methylpropanoyl)transferase] S-(3-methylbutanoyl)dihydrolipoyllysine <=> 3-Methylbutanoyl-CoA + Enzyme N6-(dihydrolipoyl)lysine. 3-Methylbutanoyl-CoA + Enzyme N6-(dihydrolipoyl)lysine <=> CoA + [Dihydrolipoyllysine-residue (2-methylpropanoyl)transferase] S-(3-methylbutanoyl)dihydrolipoyllysine (R04097, EC 2.3.1.168). Catalysed by 2-oxoisovalerate dehydrogenase E2 component (dihydrolipoyl transacylase): dbt (113574464), 113584246.
(4) Enzyme N6-(dihydrolipoyl)lysine <=> Enzyme N6-(lipoyl)lysine. Reaction R07618 (dld), as in step 6 of module M00009.
(5) From the product of step 3: 3-Methylbutanoyl-CoA <=> 3-Methylcrotonyl-CoA. 3-Methylbutanoyl-CoA + FAD <=> 3-Methylcrotonyl-CoA + FADH2 (R04095, EC 1.3.8.4, 1.3.8.7). Catalysed by acyl-CoA dehydrogenase: acadm; isovaleryl-CoA dehydrogenase: ivd (113576674).
(6) 3-Methylcrotonyl-CoA <=> 3-Methylglutaconyl-CoA. ATP + 3-Methylcrotonyl-CoA + HCO3- <=> ADP + Orthophosphate + 3-Methylglutaconyl-CoA (R04138, EC 6.4.1.4). Catalysed by 3-methylcrotonyl-CoA carboxylase alpha subunit: mccc1 (113577841); 3-methylcrotonyl-CoA carboxylase beta subunit: si:ch211-198n5.11 (113581110), mccc2 (113586242).
(7) 3-Methylglutaconyl-CoA <=> (S)-3-Hydroxy-3-methylglutaryl-CoA. (S)-3-Hydroxy-3-methylglutaryl-CoA <=> 3-Methylglutaconyl-CoA + H2O (R02085, EC 4.2.1.18). Catalysed by methylglutaconyl-CoA hydratase: auh (113576742).
(8) (S)-3-Hydroxy-3-methylglutaryl-CoA <=> Acetoacetate. (S)-3-Hydroxy-3-methylglutaryl-CoA <=> Acetyl-CoA + Acetoacetate (R01360, EC 4.1.3.4). Catalysed by hydroxymethylglutaryl-CoA lyase: hmgcll1 (113585405), hmgcl (113588062).

Gluconeogenesis, oxaloacetate => fructose-6P (module M00003, complete in this genome):
(1) Oxaloacetate <=> Phosphoenolpyruvate. GTP + Oxaloacetate <=> GDP + Phosphoenolpyruvate + CO2 (R00431, EC 4.1.1.32). Catalysed by phosphoenolpyruvate carboxykinase (GTP): pck2 (113574583), pck1 (113577844). Alternatively: ITP + Oxaloacetate <=> IDP + Phosphoenolpyruvate + CO2 (R00726, EC 4.1.1.32). Catalysed by phosphoenolpyruvate carboxykinase (GTP): pck2, pck1.
(2) Phosphoenolpyruvate <=> 2-Phospho-D-glycerate. Reaction R00658 (eno3, eno2, eno1b, eno1a, eno4), as in step 9 of module M00001.
(3) 2-Phospho-D-glycerate <=> 3-Phospho-D-glycerate. Reaction R01518 (pgam2, pgam1a, pgam1b, bpgm), as in step 8 of module M00001.
(4) 3-Phospho-D-glycerate <=> 3-Phospho-D-glyceroyl phosphate. Reaction R01512 (pgk1), as in step 7 of module M00001.
(5) 3-Phospho-D-glyceroyl phosphate <=> D-Glyceraldehyde 3-phosphate. Reaction R01061 (gapdh, gapdhs), as in step 6 of module M00001.
(6) D-Glyceraldehyde 3-phosphate <=> Glycerone phosphate. Reaction R01015 (tpi1b), as in step 5 of module M00001.
(7) Glycerone phosphate + D-Glyceraldehyde 3-phosphate <=> D-Fructose 1,6-bisphosphate. Reaction R01068 (aldob, aldocb, aldoca, aldoab), as in step 4 of module M00001.
(8) D-Fructose 1,6-bisphosphate <=> D-Fructose 6-phosphate. D-Fructose 1,6-bisphosphate + H2O <=> D-Fructose 6-phosphate + Orthophosphate (R00762, EC 3.1.3.11). Catalysed by fructose-1,6-bisphosphatase I: fbp1b (113576050), fbp1a (113589699), fbp2 (113589704).

N-glycan biosynthesis, complex type (module M00075, complete in this genome):
(1) (GlcNAc)3 (Man)5 (Asn)1 <=> (GlcNAc)3 (Man)3 (Asn)1. G00013 + 2 H2O <=> G00014 + 2 alpha-D-Mannose (R05984, EC 3.2.1.114). Catalysed by alpha-mannosidase II: man2a1 (113572463), man2a2 (113588518).
(2) (GlcNAc)3 (Man)3 (Asn)1 <=> (GlcNAc)4 (Man)3 (Asn)1. UDP-N-acetyl-D-glucosamine + G00014 <=> UDP + G00015 (R05985, EC 2.4.1.143). Catalysed by alpha-1,6-mannosyl-glycoprotein beta-1,2-N-acetylglucosaminyltransferase: mgat2 (113569808), si:ch73-91k6.2 (113571121).
(3) (GlcNAc)4 (Man)3 (Asn)1 <=> (GlcNAc)5 (Man)3 (Asn)1. UDP-N-acetyl-D-glucosamine + G00015 <=> UDP + G00019 (R05986, EC 2.4.1.144). Catalysed by beta-1,4-mannosyl-glycoprotein beta-1,4-N-acetylglucosaminyltransferase: mgat3b (113580225), mgat3a (113591397).
(4) From the product of step 2: (GlcNAc)4 (Man)3 (Asn)1 <=> (GlcNAc)5 (Man)3 (Asn)1. UDP-N-acetyl-D-glucosamine + G00015 <=> UDP + G00020 (R05987, EC 2.4.1.145). Catalysed by alpha-1,3-mannosylglycoprotein beta-1,4-N-acetylglucosaminyltransferase A/B: zgc:154054 (113581494), mgat4b (113584816), mgat4a (113591090).
(5) (GlcNAc)5 (Man)3 (Asn)1 <=> (GlcNAc)6 (Man)3 (Asn)1. UDP-N-acetyl-D-glucosamine + G00020 <=> UDP + G00021 (R05991, EC 2.4.1.155). Catalysed by alpha-1,3(6)-mannosylglycoprotein beta-1,6-N-acetyl-glucosaminyltransferase: mgat5 (113581466); mannosyl alpha-1,6-glycoprotein beta-1,6-N-acetyl-glucosaminyltransferase, isozyme B: mgat5b (113571430), mgat5b (113587790).
(6) (GlcNAc)6 (Man)3 (Asn)1 <=> (GlcNAc)7 (Man)3 (Asn)1. UDP-N-acetyl-D-glucosamine + G00021 <=> UDP + G00022 (R05992, EC 2.4.1.201). Catalysed by alpha-1,3-mannosylglycoprotein beta-1,4-N-acetylglucosaminyltransferase C: zgc:101663 (113587801), mgat4c (113592123).
(7) From the product of step 2: (GlcNAc)4 (Man)3 (Asn)1 <=> Core fucose. GDP-L-fucose + G00015 <=> GDP + Core fucose (R05988, EC 2.4.1.68). Catalysed by glycoprotein 6-alpha-L-fucosyltransferase: fut8a (113579874), fut8b (113581219).
(8) Core fucose <=> (Gal)2 (GlcNAc)4 (LFuc)1 (Man)3 (Asn)1. 2 UDP-D-galactose + Core fucose <=> 2 UDP + G00017 (R05989, EC 2.4.1.38). Catalysed by beta-1,4-galactosyltransferase 1: 113583532, 113583542, b4galt1l (113587936); beta-1,4-galactosyltransferase 2: b4galt2 (113584665); beta-1,4-galactosyltransferase 3: b4galt3 (113570039), si:dkey-199f5.8 (113574431).
(9) (Gal)2 (GlcNAc)4 (LFuc)1 (Man)3 (Asn)1 <=> DS 3. 2 CMP-N-acetylneuraminate + G00017 <=> 2 CMP + DS 3 (R05990, EC 2.4.3.1). Catalysed by beta-galactoside alpha-2,6-sialyltransferase (sialyltransferase 1): st6gal1 (113575118), st6gal1 (113576168).
